A KEGG organism pathway
Organism: Xanthomonas oryzae pv. oryzae KACC 10331 (Prokaryotes > Bacteria > other Gammaproteobacteria > Xanthomonas)
Genes are placed on KEGG's reference pathway by orthology. The organism may not use every step.

## Genes
  hmsR (XOO3913): HmsR protein [K11936; EC 2.4.1.-]
  XOO3914: hypothetical protein [K11937]
  gumH (XOO3173): GumH protein [K13657; EC 2.4.1.252]
  gumK (XOO3170): glucuronosyltransferase GumK [K13659; EC 2.4.1.264]
  gumF (XOO3175): GumF protein [K13663; EC 2.3.1.-]
  gumD (XOO3177): GumD protein [K13656; EC 2.7.8.31]
  gumM (XOO3168): GumM protein [K13660; EC 2.4.1.-]
  gumI (XOO3172): GumI protein [K13658; EC 2.4.1.251]
  gumG (XOO3174): GumG protein [K13664; EC 2.3.1.-]
  gumL (XOO3169): GumL protein [K13665]

Name of this pathway: Exopolysaccharide biosynthesis - Xanthomonas oryzae pv. oryzae KACC 10331
KEGG pathway xoo00543
Class: Metabolism > Glycan biosynthesis and metabolism
